Transport Inner Membrane in Salmonella enterica subsp. enterica serovar Typhimurium str. LT2 (part 2 of 2)
Subsystem of test_model (kaist-sbml/gem), a genome-scale metabolic model of Salmonella enterica subsp. enterica serovar Typhimurium str. LT2. It holds 299 reactions and 195 genes.

- Mn2 [periplasm] + H [periplasm] -> H [cytoplasm] + Mn2 [cytoplasm]. manganese Mn2 transport in via proton symport periplasm, encoded by mntH [STM2408].
- Nicotinate [periplasm] -> Nicotinate [cytoplasm]. Nicotinic acid uptake periplasm, no gene assigned.
- NMN [periplasm] -> NMN [cytoplasm]. NMN permease periplasm, encoded by pnuC [STM0757].
- NMN [periplasm] + H2O [cytoplasm] -> H [cytoplasm] + Nicotinamide [cytoplasm] + alpha-D-Ribose-5-phosphate [cytoplasm]. NMN transport via NMN glycohydrolase periplasm (EC 3.2.2.14), no gene assigned.
- Orotate [periplasm] + 2 H [periplasm] -> 2 H [cytoplasm] + Orotate [cytoplasm]. Orotate transport via proton symport 2 H  periplasm, encoded by dctA [STM3614].
- Oxaloacetate [periplasm] + 2 H [periplasm] -> 2 H [cytoplasm] + Oxaloacetate [cytoplasm]. Oxaloacetate transport via proton symport 2 H  periplasm, encoded by dctA [STM3614].
- H2O [cytoplasm] + ATP [cytoplasm] + 1-2-didodecanoyl-sn-glycerol-3-phosphate [cytoplasm] -> ADP [cytoplasm] + Phosphate [cytoplasm] + H [cytoplasm] + 1-2-didodecanoyl-sn-glycerol-3-phosphate [periplasm]. phosphatidate transport via ABC system n C120 periplasm, encoded by msbA [STM0984].
- H2O [cytoplasm] + 1-2-ditetradecanoyl-sn-glycerol-3-phosphate [cytoplasm] + ATP [cytoplasm] -> ADP [cytoplasm] + Phosphate [cytoplasm] + 1-2-ditetradecanoyl-sn-glycerol-3-phosphate [periplasm] + H [cytoplasm]. phosphatidate transport via ABC system n C140 periplasm, encoded by msbA [STM0984].
- H2O [cytoplasm] + 1-2-ditetradec-7-enoyl-sn-glycerol-3-phosphate [cytoplasm] + ATP [cytoplasm] -> ADP [cytoplasm] + Phosphate [cytoplasm] + H [cytoplasm] + 1-2-ditetradec-7-enoyl-sn-glycerol-3-phosphate [periplasm]. phosphatidate transport via ABC system n C141 periplasm, encoded by msbA [STM0984].
- H2O [cytoplasm] + ATP [cytoplasm] + 1-2-dihexadecanoyl-sn-glycerol-3-phosphate [cytoplasm] -> ADP [cytoplasm] + Phosphate [cytoplasm] + H [cytoplasm] + 1-2-dihexadecanoyl-sn-glycerol-3-phosphate [periplasm]. phosphatidate transport via ABC system n C160 periplasm, encoded by msbA [STM0984].
- H2O [cytoplasm] + ATP [cytoplasm] + 1-2-dihexadec-9-enoyl-sn-glycerol-3-phosphate [cytoplasm] -> ADP [cytoplasm] + Phosphate [cytoplasm] + H [cytoplasm] + 1-2-dihexadec-9-enoyl-sn-glycerol-3-phosphate [periplasm]. phosphatidate transport via ABC system n C161 periplasm, encoded by msbA [STM0984].
- ATP [cytoplasm] + H2O [cytoplasm] + 1-2-dioctadecanoyl-sn-glycerol-3-phosphate [cytoplasm] -> ADP [cytoplasm] + 1-2-dioctadecanoyl-sn-glycerol-3-phosphate [periplasm] + Phosphate [cytoplasm] + H [cytoplasm]. phosphatidate transport via ABC system n C180 periplasm, encoded by msbA [STM0984].
- H2O [cytoplasm] + ATP [cytoplasm] + 1-2-dioctadec-11-enoyl-sn-glycerol-3-phosphate [cytoplasm] -> ADP [cytoplasm] + Phosphate [cytoplasm] + 1-2-dioctadec-11-enoyl-sn-glycerol-3-phosphate [periplasm] + H [cytoplasm]. phosphatidate transport via ABC system n C181 periplasm, encoded by msbA [STM0984].
- H [periplasm] + Phenylacetaldehyde [periplasm] <-> Phenylacetaldehyde [cytoplasm] + H [cytoplasm]. phenylacetaldehyde reversible transport via proton symport periplasm, no gene assigned.
- H2O [cytoplasm] + phosphatidylethanolamine-didodecanoyl-n-C120 [cytoplasm] + ATP [cytoplasm] -> ADP [cytoplasm] + Phosphate [cytoplasm] + H [cytoplasm] + phosphatidylethanolamine-didodecanoyl-n-C120 [periplasm]. phosphatidylethanolamine transport via ABC system n C120 periplasm, encoded by msbA [STM0984].
- H2O [cytoplasm] + ATP [cytoplasm] + phosphatidylethanolamine-ditetradecanoyl-n-C140 [cytoplasm] -> ADP [cytoplasm] + phosphatidylethanolamine-ditetradecanoyl-n-C140 [periplasm] + Phosphate [cytoplasm] + H [cytoplasm]. phosphatidylethanolamine transport via ABC system n C140 periplasm, encoded by msbA [STM0984].
- H2O [cytoplasm] + phosphatidylethanolamine-ditetradec-7-enoyl-n-C141 [cytoplasm] + ATP [cytoplasm] -> ADP [cytoplasm] + Phosphate [cytoplasm] + H [cytoplasm] + phosphatidylethanolamine-ditetradec-7-enoyl-n-C141 [periplasm]. phosphatidylethanolamine transport via ABC system n C141 periplasm, encoded by msbA [STM0984].
- phosphatidylethanolamine-dihexadecanoyl-n-C160 [cytoplasm] + H2O [cytoplasm] + ATP [cytoplasm] -> phosphatidylethanolamine-dihexadecanoyl-n-C160 [periplasm] + H [cytoplasm] + ADP [cytoplasm] + Phosphate [cytoplasm]. phosphatidylethanolamine transport via ABC system n C160 periplasm, encoded by msbA [STM0984].
- phosphatidylethanolamine-dihexadec-9enoyl-n-C161 [cytoplasm] + ATP [cytoplasm] + H2O [cytoplasm] -> ADP [cytoplasm] + Phosphate [cytoplasm] + H [cytoplasm] + phosphatidylethanolamine-dihexadec-9enoyl-n-C161 [periplasm]. phosphatidylethanolamine transport via ABC system n C161 periplasm, encoded by msbA [STM0984].
- H2O [cytoplasm] + ATP [cytoplasm] + phosphatidylethanolamine-dioctadecanoyl-n-C180 [cytoplasm] -> ADP [cytoplasm] + Phosphate [cytoplasm] + H [cytoplasm] + phosphatidylethanolamine-dioctadecanoyl-n-C180 [periplasm]. phosphatidylethanolamine transport via ABC system n C180 periplasm, encoded by msbA [STM0984].
- H2O [cytoplasm] + ATP [cytoplasm] + phosphatidylethanolamine-dioctadec-11-enoyl-n-C181 [cytoplasm] -> ADP [cytoplasm] + phosphatidylethanolamine-dioctadec-11-enoyl-n-C181 [periplasm] + Phosphate [cytoplasm] + H [cytoplasm]. phosphatidylethanolamine transport via ABC system n C181 periplasm, encoded by msbA [STM0984].
- ATP [cytoplasm] + Phosphatidylglycerol-didodecanoyl-n-C120 [cytoplasm] + H2O [cytoplasm] -> ADP [cytoplasm] + Phosphatidylglycerol-didodecanoyl-n-C120 [periplasm] + Phosphate [cytoplasm] + H [cytoplasm]. phosphatidylglycerol transport via ABC system n C120 periplasm, encoded by msbA [STM0984].
- H2O [cytoplasm] + ATP [cytoplasm] + Phosphatidylglycerol-ditetradecanoyl-n-C140 [cytoplasm] -> ADP [cytoplasm] + H [cytoplasm] + Phosphate [cytoplasm] + Phosphatidylglycerol-ditetradecanoyl-n-C140 [periplasm]. phosphatidylglycerol transport via ABC system n C140 periplasm, encoded by msbA [STM0984].
- Phosphatidylglycerol-ditetradec-7-enoyl-n-C141 [cytoplasm] + ATP [cytoplasm] + H2O [cytoplasm] -> ADP [cytoplasm] + Phosphate [cytoplasm] + Phosphatidylglycerol-ditetradec-7-enoyl-n-C141 [periplasm] + H [cytoplasm]. phosphatidylglycerol transport via ABC system n C141 periplasm, encoded by msbA [STM0984].
- H2O [cytoplasm] + Phosphatidylglycerol-dihexadecanoyl-n-C160 [cytoplasm] + ATP [cytoplasm] -> Phosphatidylglycerol-dihexadecanoyl-n-C160 [periplasm] + H [cytoplasm] + ADP [cytoplasm] + Phosphate [cytoplasm]. phosphatidylglycerol transport via ABC system n C160 periplasm, encoded by msbA [STM0984].
- ATP [cytoplasm] + H2O [cytoplasm] + Phosphatidylglycerol-dihexadec-9-enoyl-n-C161 [cytoplasm] -> ADP [cytoplasm] + Phosphate [cytoplasm] + Phosphatidylglycerol-dihexadec-9-enoyl-n-C161 [periplasm] + H [cytoplasm]. phosphatidylglycerol transport via ABC system n C161 periplasm, encoded by msbA [STM0984].
- ATP [cytoplasm] + Phosphatidylglycerol-dioctadecanoyl-n-C180 [cytoplasm] + H2O [cytoplasm] -> ADP [cytoplasm] + Phosphatidylglycerol-dioctadecanoyl-n-C180 [periplasm] + Phosphate [cytoplasm] + H [cytoplasm]. phosphatidylglycerol transport via ABC system n C180 periplasm, encoded by msbA [STM0984].
- H2O [cytoplasm] + ATP [cytoplasm] + Phosphatidylglycerol-dioctadec-11-enoyl-n-C181 [cytoplasm] -> ADP [cytoplasm] + Phosphate [cytoplasm] + H [cytoplasm] + Phosphatidylglycerol-dioctadec-11-enoyl-n-C181 [periplasm]. phosphatidylglycerol transport via ABC system n C181 periplasm, encoded by msbA [STM0984].
- H2O [cytoplasm] + ATP [cytoplasm] + Phosphatidylglycerophosphate-didodecanoyl-n-C120 [cytoplasm] -> ADP [cytoplasm] + Phosphate [cytoplasm] + Phosphatidylglycerophosphate-didodecanoyl-n-C120 [periplasm] + H [cytoplasm]. phosphatidylglycerophosphate transport via ABC system n C120 periplasm, encoded by msbA [STM0984].
- H2O [cytoplasm] + Phosphatidylglycerophosphate-ditetradecanoyl-n-C140 [cytoplasm] + ATP [cytoplasm] -> ADP [cytoplasm] + Phosphate [cytoplasm] + H [cytoplasm] + Phosphatidylglycerophosphate-ditetradecanoyl-n-C140 [periplasm]. phosphatidylglycerophosphate transport via ABC system n C140 periplasm, encoded by msbA [STM0984].
- Phosphatidylglycerophosphate-ditetradec-7-enoyl-n-C141 [cytoplasm] + H2O [cytoplasm] + ATP [cytoplasm] -> ADP [cytoplasm] + Phosphatidylglycerophosphate-ditetradec-7-enoyl-n-C141 [periplasm] + Phosphate [cytoplasm] + H [cytoplasm]. phosphatidylglycerophosphate transport via ABC system n C141 periplasm, encoded by msbA [STM0984].
- Phosphatidylglycerophosphate-dihexadecanoyl-n-C160 [cytoplasm] + ATP [cytoplasm] + H2O [cytoplasm] -> ADP [cytoplasm] + Phosphate [cytoplasm] + H [cytoplasm] + Phosphatidylglycerophosphate-dihexadecanoyl-n-C160 [periplasm]. phosphatidylglycerophosphate transport via ABC system n C160 periplasm, encoded by msbA [STM0984].
- H2O [cytoplasm] + ATP [cytoplasm] + Phosphatidylglycerophosphate-dihexadec-9-enoyl-n-C161 [cytoplasm] -> ADP [cytoplasm] + Phosphate [cytoplasm] + H [cytoplasm] + Phosphatidylglycerophosphate-dihexadec-9-enoyl-n-C161 [periplasm]. phosphatidylglycerophosphate transport via ABC system n C161 periplasm, encoded by msbA [STM0984].
- H2O [cytoplasm] + Phosphatidylglycerophosphate-dioctadecanoyl-n-C180 [cytoplasm] + ATP [cytoplasm] -> ADP [cytoplasm] + Phosphate [cytoplasm] + H [cytoplasm] + Phosphatidylglycerophosphate-dioctadecanoyl-n-C180 [periplasm]. phosphatidylglycerophosphate transport via ABC system n C180 periplasm, encoded by msbA [STM0984].
- Phosphatidylglycerophosphate-dioctadec-11-enoyl-n-C181 [cytoplasm] + ATP [cytoplasm] + H2O [cytoplasm] -> ADP [cytoplasm] + Phosphate [cytoplasm] + Phosphatidylglycerophosphate-dioctadec-11-enoyl-n-C181 [periplasm] + H [cytoplasm]. phosphatidylglycerophosphate transport via ABC system n C181 periplasm, encoded by msbA [STM0984].
- H2O [cytoplasm] + Protoheme [cytoplasm] + ATP [cytoplasm] -> ADP [cytoplasm] + H [cytoplasm] + Phosphate [cytoplasm] + Protoheme [periplasm]. protoheme transport via ABC system periplasm (EC 3.6.3.41), encoded by ccmA [STM2254] and ccmB [STM2253] and ccmC [STM2252].
- L-Phenylalanine [periplasm] + H [periplasm] <-> H [cytoplasm] + L-Phenylalanine [cytoplasm]. L phenylalanine reversible transport via proton symport periplasm, encoded by pheP [STM0568] or aroP [STM0150].
- R-Pantothenate [periplasm] + Sodium [periplasm] -> Sodium [cytoplasm] + R-Pantothenate [cytoplasm]. Pantothenate sodium symporter periplasm, encoded by panF [STM3382].
- Propanal [cytoplasm] <-> Propanal [periplasm]. propanal transport via channel periplasm, no gene assigned.
- Propionate-n-C30 [periplasm] + Sodium [periplasm] -> Sodium [cytoplasm] + Propionate-n-C30 [cytoplasm]. NaPropionate symporter periplasm, encoded by putP [STM1125].
- Phenylpropanoate [periplasm] + H [periplasm] <-> H [cytoplasm] + Phenylpropanoate [cytoplasm]. 3 phenylpropionate transport via proton symport reversible periplasm, encoded by hcaT [STM2554].
- H2O [cytoplasm] + L-Prolinylglycine [periplasm] + ATP [cytoplasm] -> ADP [cytoplasm] + H [cytoplasm] + Phosphate [cytoplasm] + L-Prolinylglycine [cytoplasm]. L Prolinylglycine Pro Gly transport via ABC system periplasm, encoded by dppA [STM3630] and dppB [STM3629] and dppC [STM3628] and dppD [STM3627] and dppF [STM3626].
- H2O [cytoplasm] + ATP [cytoplasm] + L-Proline [periplasm] -> ADP [cytoplasm] + H [cytoplasm] + Phosphate [cytoplasm] + L-Proline [cytoplasm]. L proline transport via ABC system periplasm, encoded by proV [STM2809] and proW [STM2810] and proX [STM2811].
- L-Proline [periplasm] + Sodium [periplasm] -> L-Proline [cytoplasm] + Sodium [cytoplasm]. NaProline L symporter periplasm, encoded by putP [STM1125].
- H2O [cytoplasm] + Putrescine [periplasm] + ATP [cytoplasm] -> ADP [cytoplasm] + Putrescine [cytoplasm] + H [cytoplasm] + Phosphate [cytoplasm]. putrescine transport via ABC system periplasm (EC 3.6.3.31), encoded by (potF [STM0877] and potG [STM0878] and potH [STM0879] and potI [STM0880]) or (potA [STM1226] and potB [STM1225] and potC [STM1223] and potD [STM1222]).
- Ornithine [cytoplasm] + Putrescine [periplasm] <-> Putrescine [cytoplasm] + Ornithine [periplasm]. putrescineornithine antiporter periplasm, encoded by potE [STM0700].
- Ornithine [cytoplasm] + L-Arginine [periplasm] <-> L-Arginine [cytoplasm] + Ornithine [periplasm]. arginineornithine antiporter periplasm, encoded by ydgI [STM1477].
- Agmatine [cytoplasm] + L-Arginine [periplasm] <-> Agmatine [periplasm] + L-Arginine [cytoplasm]. Arginineagmatine antiport periplasm, encoded by yjdE [STM4294].
- L-Arginine [cytoplasm] + H [periplasm] -> H [cytoplasm] + L-Arginine [periplasm]. L arginine transport out via proton antiport cytoplasm to periplasm, encoded by yggA [STM3066].
- H2O [cytoplasm] + ATP [cytoplasm] + L-Arginine [periplasm] -> ADP [cytoplasm] + Phosphate [cytoplasm] + H [cytoplasm] + L-Arginine [cytoplasm]. L arginine transport via ABC system periplasm (EC 3.6.3.21), encoded by (argT [STM2355] and hisM [STM2352] and hisP [STM2351] and hisQ [STM2353]) or (artI [STM0890] and artJ [STM0887] and artM [STM0888] and artP [STM0891] and artQ [STM0889]).
- H2O [cytoplasm] + ATP [cytoplasm] + Ornithine [periplasm] -> ADP [cytoplasm] + Ornithine [cytoplasm] + Phosphate [cytoplasm] + H [cytoplasm]. ornithine transport via ABC system periplasm (EC 3.6.3.21), encoded by argT [STM2355] and hisM [STM2352] and hisP [STM2351] and hisQ [STM2353].
- Putrescine [periplasm] + H [periplasm] -> H [cytoplasm] + Putrescine [cytoplasm]. putrescine transport in via proton symport, encoded by potE [STM0700].
- Pyruvate [periplasm] + H [periplasm] <-> H [cytoplasm] + Pyruvate [cytoplasm]. pyruvate reversible transport via proton symport periplasm, no gene assigned.
- D-Ribose [periplasm] + ATP [cytoplasm] + H2O [cytoplasm] -> D-Ribose [cytoplasm] + ADP [cytoplasm] + Phosphate [cytoplasm] + H [cytoplasm]. D ribose transport via ABC system periplasm (EC 3.6.3.17), encoded by rbsA [STM3882] and rbsB [STM3884] and rbsC [STM3883] and rbsD [STM3881].
- H [periplasm] + L-Rhamnose [periplasm] -> L-Rhamnose [cytoplasm] + H [cytoplasm]. L rhamnose transport via proton symport periplasm, encoded by rhaT [STM4050].
- H [periplasm] + L-Serine [periplasm] <-> L-Serine [cytoplasm] + H [cytoplasm]. L serine reversible transport via proton symport periplasm, encoded by sdaC [STM2970] or tdcC [STM3243].
- L-Serine [periplasm] + Sodium [periplasm] -> L-Serine [cytoplasm] + Sodium [cytoplasm]. L serine via sodium symport periplasm, encoded by ygjU [STM3225].
- Spermidine [periplasm] + H2O [cytoplasm] + ATP [cytoplasm] -> ADP [cytoplasm] + H [cytoplasm] + Phosphate [cytoplasm] + Spermidine [cytoplasm]. spermidine transport via ABC system periplasm (EC 3.6.3.31), encoded by potA [STM1226] and potB [STM1225] and potC [STM1223] and potD [STM1222].
- protein-disulfide-isomerase-II-oxidized [periplasm] + fused-thioldisulfide-interchange-protein-reduced [cytoplasm] -> protein-disulfide-isomerase-II-reduced [periplasm] + fused-thioldisulfide-interchange-protein-oxidized [cytoplasm]. thioldisulfide reductase DsbC, encoded by dsbC [STM3043] and dsbD [STM4323].
- fused-thioldisulfide-interchange-protein-reduced [cytoplasm] + periplasmic-disulfide-isomerasethiol-disulphide-oxidase-oxidized [periplasm] -> fused-thioldisulfide-interchange-protein-oxidized [cytoplasm] + periplasmic-disulfide-isomerasethiol-disulphide-oxidase-reduced [periplasm]. thioldisulfide reductase DsbG, encoded by dsbD [STM4323] and dsbG [STM0607].
- Thymidine [periplasm] + H [periplasm] -> Thymidine [cytoplasm] + H [cytoplasm]. thymidine transport in via proton symport periplasm, encoded by nupG [STM3113] or nupC [STM2409].
- H [periplasm] + Thymidine [periplasm] <-> Thymidine [cytoplasm] + H [cytoplasm]. thymidine transport in via proton symport reversible periplasm, encoded by xapB [STM2421].
- H2O [cytoplasm] + ATP [cytoplasm] + Thiamin [periplasm] -> ADP [cytoplasm] + Thiamin [cytoplasm] + Phosphate [cytoplasm] + H [cytoplasm]. thiamine transport via ABC system periplasm, encoded by tbpA [STM0108] and yabK [STM0107] and yabJ [STM0106].
- Thymine [cytoplasm] + H [periplasm] -> H [cytoplasm] + Thymine [periplasm]. thymine transport out via proton antiport periplasm, no gene assigned.
- L-Tryptophan [periplasm] + H [periplasm] <-> L-Tryptophan [cytoplasm] + H [cytoplasm]. L tryptophan reversible transport via proton symport periplasm, encoded by aroP [STM0150] or mtr [STM3279].
- L-Tyrosine [periplasm] + H [periplasm] <-> H [cytoplasm] + L-Tyrosine [cytoplasm]. L tyrosine reversible transport via proton symport periplasm, encoded by tyrP [STM1937] or aroP [STM0150] or pheP [STM0568].
- Uracil [periplasm] + H [periplasm] -> H [cytoplasm] + Uracil [cytoplasm]. uracil transport in via proton symport periplasm, encoded by uraA [STM2497].
- Urea [periplasm] <-> Urea [cytoplasm]. Urea transport via facilitate diffusion periplasm, encoded by glpF [STM4087].
- H [periplasm] + Uridine [periplasm] -> Uridine [cytoplasm] + H [cytoplasm]. uridine transport in via proton symport periplasm, encoded by nupG [STM3113] or nupC [STM2409].
- H [periplasm] + Uridine [periplasm] <-> Uridine [cytoplasm] + H [cytoplasm]. uridine transport in via proton symport reversible periplasm, encoded by xapB [STM2421].
- H2O [cytoplasm] + ATP [cytoplasm] + L-Valine [periplasm] -> ADP [cytoplasm] + Phosphate [cytoplasm] + L-Valine [cytoplasm] + H [cytoplasm]. L valine transport via ABC system periplasm, encoded by livF [STM3560] and livG [STM3561] and livH [STM3563] and livJ [STM3567] and livM [STM3562].
- L-Valine [periplasm] + H [periplasm] <-> H [cytoplasm] + L-Valine [cytoplasm]. L valine reversible transport via proton symport periplasm, encoded by brnQ [STM0399].
- H [periplasm] + Xanthine [periplasm] -> Xanthine [cytoplasm] + H [cytoplasm]. xanthine transport in via proton symport periplasm, encoded by yicE [STM3747].
- Xanthine [periplasm] <-> Xanthine [cytoplasm]. xanthine reversible transport periplasm, no gene assigned.
- Xanthosine [periplasm] + H [periplasm] <-> Xanthosine [cytoplasm] + H [cytoplasm]. Xanthosine transport via proton symport periplasm, encoded by xapB [STM2421].
- L-Xylulose [periplasm] + H [periplasm] -> H [cytoplasm] + L-Xylulose [cytoplasm]. L xylulose transport in via proton symport periplasm, encoded by yiaM [STM3671] and yiaN [STM3672] and yiaO [STM3673].
- H [periplasm] + D-Xylose [periplasm] -> D-Xylose [cytoplasm] + H [cytoplasm]. D xylose transport in via proton symport periplasm, encoded by STM0042.
- H2O [cytoplasm] + 2-Aminoethylphosphonate [periplasm] + ATP [cytoplasm] -> ADP [cytoplasm] + 2-Aminoethylphosphonate [cytoplasm] + H [cytoplasm] + Phosphate [cytoplasm]. AEP transport via ABC system periplasm, encoded by phnV [STM0426] and phnU [STM0427] and phnS [STM0429] and phnT [STM0428].
- 4-Hydroxyphenylacetate [periplasm] + H [periplasm] -> H [cytoplasm] + 4-Hydroxyphenylacetate [cytoplasm]. 4 hydroxyphenylacetate transport in via proton symport periplasm, encoded by hpaX [STM1107].
- H2O [cytoplasm] + ATP [cytoplasm] + Salmochelin-S4 [cytoplasm] -> ADP [cytoplasm] + Phosphate [cytoplasm] + Salmochelin-S4 [periplasm] + H [cytoplasm]. Salmochelin S4 transport via ABC system periplasm, encoded by iroC [STM2774].
- H2O [cytoplasm] + ATP [cytoplasm] + Enterochelin [cytoplasm] -> ADP [cytoplasm] + Enterochelin [periplasm] + Phosphate [cytoplasm] + H [cytoplasm]. enterochelin transport2 via ABC system periplasm, encoded by iroC [STM2774].
- Salmochelin-SX [periplasm] <-> Salmochelin-SX [cytoplasm]. Salmochelin SX facilitated transport periplasm, no gene assigned.
- Cytosine [periplasm] + H [periplasm] -> H [cytoplasm] + Cytosine [cytoplasm]. cytosine transport in via proton symport periplasm, encoded by STM3333.
- 2 Sodium [periplasm] + Citrate [periplasm] -> Citrate [cytoplasm] + 2 Sodium [cytoplasm]. Citrate transport via sodium symport periplasm, encoded by STM0057.
- 2-Dehydro-3-deoxy-D-gluconate [periplasm] + H [periplasm] <-> H [cytoplasm] + 2-Dehydro-3-deoxy-D-gluconate [cytoplasm]. 2 dehydro 3 deoxy D gluconate transport via proton symport reversible periplasm, encoded by kdgT [STM0161].
- Citrate [periplasm] + H [periplasm] -> H [cytoplasm] + Citrate [cytoplasm]. Citrate proton symport periplasm, encoded by citA [STM0689].
- Citrate [periplasm] -> Citrate [cytoplasm]. Citrate transport periplasm, encoded by STM2786 and STM2787 and STM2788.
- Isocitrate [periplasm] -> Isocitrate [cytoplasm]. Isocitrate transport periplasm, encoded by STM2786 and STM2787 and STM2788.
- cis-Aconitate [periplasm] -> cis-Aconitate [cytoplasm]. Cisaconitate transport periplasm, encoded by STM2786 and STM2787 and STM2788.
- Aminoimidazole-riboside [periplasm] <-> Aminoimidazole-riboside [cytoplasm]. Aminoimidazole riboside facilitated transport periplasm, no gene assigned.
- residual-atoms-of-reaction-DMBZIDSYN [periplasm] <-> residual-atoms-of-reaction-DMBZIDSYN [cytoplasm]. residual atoms of reaction DMBZIDSYN facilitated transport periplasm, no gene assigned.
- Phosphate [cytoplasm] + 3-Phospho-D-glycerate [periplasm] -> 3-Phospho-D-glycerate [cytoplasm] + Phosphate [periplasm]. 3 Phospho D glycerate phosphate antiporter periplasm, encoded by pgtP [STM2399].
- Phosphate [cytoplasm] + D-Glycerate-2-phosphate [periplasm] -> Phosphate [periplasm] + D-Glycerate-2-phosphate [cytoplasm]. D Glycerate 2 phosphate phosphate antiporter periplasm, encoded by pgtP [STM2399].
- Phosphate [cytoplasm] + Phosphoenolpyruvate [periplasm] -> Phosphoenolpyruvate [cytoplasm] + Phosphate [periplasm]. Phosphoenolpyruvate phosphate antiporter periplasm, encoded by pgtP [STM2399].
- Phosphoenolpyruvate [cytoplasm] + N-Acetyl-D-glucosamine [periplasm] -> N-Acetyl-D-glucosamine-6-phosphate [cytoplasm] + Pyruvate [cytoplasm]. N Acetyl D glucosamine transport via PEPPyr PTS  periplasm, encoded by (crr [STM2433] and ptsG [STM1203] and ptsH [STM2431] and ptsI [STM2432]) or (nagE [STM0685] and ptsH [STM2431] and ptsI [STM2432]).
- Phosphoenolpyruvate [cytoplasm] + N-Acetyl-D-mannosamine [periplasm] -> N-Acetyl-D-mannosamine-6-phosphate [cytoplasm] + Pyruvate [cytoplasm]. N acetyl D mannosamine transport via PTS  periplasm, encoded by manX [STM1830] and manY [STM1831] and manZ [STM1832] and ptsH [STM2431] and ptsI [STM2432].
- L-Ascorbate [periplasm] + Phosphoenolpyruvate [cytoplasm] -> Pyruvate [cytoplasm] + L-ascorbate-6-phosphate [cytoplasm]. L ascorbate transport via PEPPyr PTS periplasm, encoded by ptsH [STM2431] and ptsI [STM2432] and ptxA [STM4385] and sgaB [STM4384] and sgaT [STM4383.S].
- D-Fructose [periplasm] + Phosphoenolpyruvate [cytoplasm] -> Pyruvate [cytoplasm] + D-Fructose-6-phosphate [cytoplasm]. Fructose transport via PEPPyr PTS f6p generating  periplasm, encoded by manX [STM1830] and manY [STM1831] and manZ [STM1832] and ptsH [STM2431] and ptsI [STM2432].
- D-Fructose [periplasm] + Phosphoenolpyruvate [cytoplasm] -> Pyruvate [cytoplasm] + D-Fructose-1-phosphate [cytoplasm]. D fructose transport via PEPPyr PTS periplasm, encoded by fruA [STM2204] and fruF [STM2206] and ptsH [STM2431] and ptsI [STM2432].
- D-Glucosamine [periplasm] + Phosphoenolpyruvate [cytoplasm] -> D-Glucosamine-6-phosphate [cytoplasm] + Pyruvate [cytoplasm]. D glucosamine transport via PEPPyr PTS periplasm, encoded by manX [STM1830] and manY [STM1831] and manZ [STM1832] and ptsH [STM2431] and ptsI [STM2432].
- D-Glucose [periplasm] + Phosphoenolpyruvate [cytoplasm] -> D-Glucose-6-phosphate [cytoplasm] + Pyruvate [cytoplasm]. D glucose transport via PEPPyr PTS periplasm, encoded by (crr [STM2433] and ptsG [STM1203] and ptsH [STM2431] and ptsI [STM2432]) or (manX [STM1830] and manY [STM1831] and manZ [STM1832] and ptsH [STM2431] and ptsI [STM2432]) or (crr [STM2433] and ptsH [STM2431] and ptsI [STM2432]).
- Maltose [periplasm] + Phosphoenolpyruvate [cytoplasm] -> Maltose-6-phosphate [cytoplasm] + Pyruvate [cytoplasm]. maltose transport via PEPPyr PTS periplasm, encoded by crr [STM2433] and ptsH [STM2431] and ptsI [STM2432].
- Phosphoenolpyruvate [cytoplasm] + D-Mannose [periplasm] -> Pyruvate [cytoplasm] + D-Mannose-6-phosphate [cytoplasm]. D mannose transport via PEPPyr PTS periplasm, encoded by manX [STM1830] and manY [STM1831] and manZ [STM1832] and ptsH [STM2431] and ptsI [STM2432].
- Phosphoenolpyruvate [cytoplasm] + D-Mannitol [periplasm] -> D-Mannitol-1-phosphate [cytoplasm] + Pyruvate [cytoplasm]. mannitol transport via PEPPyr PTS periplasm, encoded by mtlA [STM3685] and ptsH [STM2431] and ptsI [STM2432].
- Phosphoenolpyruvate [cytoplasm] + D-Sorbitol [periplasm] -> Pyruvate [cytoplasm] + D-Sorbitol-6-phosphate [cytoplasm]. D sorbitol transport via PEPPyr PTS periplasm, encoded by ptsH [STM2431] and ptsI [STM2432] and srlA [STM2832] and slrB [STM2834] and srlE [STM2833].
- Phosphoenolpyruvate [cytoplasm] + Trehalose [periplasm] -> alpha-alpha-Trehalose-6-phosphate [cytoplasm] + Pyruvate [cytoplasm]. trehalose transport via PEPPyr PTS periplasm (EC 2.7.1.69), encoded by crr [STM2433] and ptsH [STM2431] and ptsI [STM2432].
- Phosphoenolpyruvate [cytoplasm] + Galactitol [periplasm] -> Pyruvate [cytoplasm] + Galactitol-1-phosphate [cytoplasm]. Galactitol transport via PEPPyr PTS periplasm, encoded by STM3258 and STM3259 and STM3260 and ptsH [STM2431] and ptsI [STM2432].
- D-Tagatose [periplasm] + Phosphoenolpyruvate [cytoplasm] -> D-Tagatose-1-phosphate [cytoplasm] + Pyruvate [cytoplasm]. D Tagatose transport via PEPPyr PTS periplasm, encoded by STM3255 and STM3256 and ptsI [STM2432].
- L-tartrate [periplasm] <-> L-tartrate [cytoplasm]. Tartrate facilitated transport periplasm, no gene assigned.
- D-tartrate [periplasm] <-> D-tartrate [cytoplasm]. D Tartrate facilitated transport periplasm, encoded by STM3356.
- L-Aspartate [periplasm] + 3 H [periplasm] -> L-Aspartate [cytoplasm] + 3 H [cytoplasm]. L asparate transport via proton symport 3 H  periplasm, encoded by dcuA [STM4325] or dcuB [STM4301] or STM3599.
- Fumarate [periplasm] + 3 H [periplasm] -> Fumarate [cytoplasm] + 3 H [cytoplasm]. Fumarate transport via proton symport 3 H  periplasm, encoded by dcuA [STM4325] or dcuB [STM4301] or dcuC [STM0627] or STM3599.
- 3 H [periplasm] + L-Malate [periplasm] -> 3 H [cytoplasm] + L-Malate [cytoplasm]. Malate transport via proton symport 3 H  periplasm, encoded by dcuB [STM4301] or dcuA [STM4325] or STM3599.
- ATP [cytoplasm] + H2O [cytoplasm] + Ferrioxamine-B-fe [periplasm] -> ADP [cytoplasm] + Phosphate [cytoplasm] + H [cytoplasm] + Ferrioxamine-B-fe [cytoplasm]. Ferrioxamine B fe transport via ABC system periplasm, encoded by fhuB [STM0194] and fhuC [STM0192] and fhuD [STM0193].
- H2O [cytoplasm] + ATP [cytoplasm] + Ferrioxamine-E-fe [periplasm] -> ADP [cytoplasm] + Ferrioxamine-E-fe [cytoplasm] + Phosphate [cytoplasm] + H [cytoplasm]. Ferrioxamine E fe transport via ABC system periplasm, encoded by fhuB [STM0194] and fhuC [STM0192] and fhuD [STM0193].
- H2O [cytoplasm] + Ferrioxamine-G-fe [periplasm] + ATP [cytoplasm] -> ADP [cytoplasm] + Ferrioxamine-G-fe [cytoplasm] + H [cytoplasm] + Phosphate [cytoplasm]. Ferrioxamine G fe transport via ABC system periplasm, encoded by fhuB [STM0194] and fhuC [STM0192] and fhuD [STM0193].
- Ferrioxamine-B [periplasm] <-> Ferrioxamine-B [cytoplasm]. Ferrioxamine B facilitated transport periplasm, no gene assigned.
- Ferrioxamine-E [periplasm] <-> Ferrioxamine-E [cytoplasm]. Ferrioxamine E facilitated transport periplasm, no gene assigned.
- Ferrioxamine-G [periplasm] <-> Ferrioxamine-G [cytoplasm]. Ferrioxamine G facilitated transport periplasm, no gene assigned.
- 2-Deoxy-D-ribose [periplasm] + H [periplasm] <-> H [cytoplasm] + 2-Deoxy-D-ribose [cytoplasm]. deoxy D ribose transport via proton symport periplasm, encoded by STM3792.
- L-Arabinose [periplasm] + H [periplasm] <-> H [cytoplasm] + L-Arabinose [cytoplasm]. L arabinose transport via proton symport periplasm, encoded by araE [STM3016].
- L-Arabinose [cytoplasm] + H [periplasm] -> L-Arabinose [periplasm] + H [cytoplasm]. L arabinose transport via proton antiport periplasm, encoded by ydeA [STM1522].
- H [periplasm] + 1-5-Diaminopentane [cytoplasm] + L-Lysine [periplasm] -> H [cytoplasm] + L-Lysine [cytoplasm] + 1-5-Diaminopentane [periplasm]. LysineCadaverine antiporter periplasm, encoded by cadB [STM2558].
- H [periplasm] + L-Lysine [cytoplasm] -> H [cytoplasm] + L-Lysine [periplasm]. L lysine transport out via proton antiport cytoplasm to periplasm, encoded by yggA [STM3066].
- ATP [cytoplasm] + H2O [cytoplasm] + L-Lysine [periplasm] -> ADP [cytoplasm] + Phosphate [cytoplasm] + L-Lysine [cytoplasm] + H [cytoplasm]. L lysine transport via ABC system periplasm (EC 3.6.3.21), encoded by argT [STM2355] and hisM [STM2352] and hisP [STM2351] and hisQ [STM2353].
- H [periplasm] + L-Lysine [periplasm] -> H [cytoplasm] + L-Lysine [cytoplasm]. L lysine transport in via proton symport periplasm, encoded by lysP [STM2200].
- D-Carnitine [periplasm] + ATP [cytoplasm] + H2O [cytoplasm] -> ADP [cytoplasm] + Phosphate [cytoplasm] + D-Carnitine [cytoplasm] + H [cytoplasm]. D carnitine transport via ABC system periplasm, encoded by proV [STM2809] and proW [STM2810] and proX [STM2811].
- H [periplasm] + D-Carnitine [periplasm] <-> H [cytoplasm] + D-Carnitine [cytoplasm]. D carnitine outward transport H antiport, encoded by proP [STM4290].
- L-Carnitine [periplasm] + D-Carnitine [cytoplasm] -> L-Carnitine [cytoplasm] + D-Carnitine [periplasm]. L carnitineD carnitine antiporter periplasm, encoded by caiT [STM0074].
- ATP [cytoplasm] + L-Cysteine [cytoplasm] + H2O [cytoplasm] -> ADP [cytoplasm] + L-Cysteine [periplasm] + Phosphate [cytoplasm] + H [cytoplasm]. L cysteine export via ABC system cytoplasm to periplasm (EC 3.6.3.21), encoded by cydC [STM0956] and cydD [STM0957].
- L-Cysteine [periplasm] + H2O [cytoplasm] + ATP [cytoplasm] -> ADP [cytoplasm] + Phosphate [cytoplasm] + H [cytoplasm] + L-Cysteine [cytoplasm]. L cysteine uptake via ABC system periplasm (EC 3.6.3.21), no gene assigned.
- L-Cysteine [cytoplasm] -> L-Cysteine [periplasm]. L cysteine export via facilitated transport, encoded by yfiK [STM2645] or ydeD [STM1517].
- Formate [periplasm] + H [periplasm] -> Formate [cytoplasm] + H [cytoplasm]. formate transport via proton symport uptake only periplasm, encoded by focA [STM0974].
- Formate [cytoplasm] -> Formate [periplasm]. formate transport via diffusion cytoplasm to periplasm, encoded by focA [STM0974].
- H2O [cytoplasm] + ATP [cytoplasm] + Reduced-glutathione [cytoplasm] -> ADP [cytoplasm] + H [cytoplasm] + Phosphate [cytoplasm] + Reduced-glutathione [periplasm]. glutathione export via ABC system cytoplasm to periplasm, encoded by cydC [STM0956] and cydD [STM0957].
- ATP [cytoplasm] + H2O [cytoplasm] + Reduced-glutathione [periplasm] -> ADP [cytoplasm] + Phosphate [cytoplasm] + H [cytoplasm] + Reduced-glutathione [cytoplasm]. Reduced glutathione via ABC system periplasm, encoded by yliA [STM0848] and yliB [STM0849] and yliC [STM0850] and yliD [STM0851].
- Indole [cytoplasm] + H [cytoplasm] -> Indole [periplasm] + H [periplasm]. Indole transport via proton symport irreversible periplasm, encoded by acrE [STM3390] and acrF [STM3391].
- Indole [periplasm] + H [periplasm] <-> Indole [cytoplasm] + H [cytoplasm]. Indole transport via proton symport reversible periplasm, encoded by mtr [STM3279].
- Melibiose [periplasm] + H [periplasm] -> H [cytoplasm] + Melibiose [cytoplasm]. melibiose transport in via symport periplasm, encoded by melB [STM4299].
- Melibiose [cytoplasm] + H [periplasm] -> H [cytoplasm] + Melibiose [periplasm]. melibiose transport in via antiport periplasm, encoded by ydeA [STM1522].
- H2O [cytoplasm] + ATP [cytoplasm] + L-Threonine [periplasm] -> ADP [cytoplasm] + H [cytoplasm] + Phosphate [cytoplasm] + L-Threonine [cytoplasm]. L threonine transport via ABC system periplasm, encoded by livF [STM3560] and livG [STM3561] and livH [STM3563] and livJ [STM3567] and livM [STM3562].
- L-Threonine [cytoplasm] + H [periplasm] -> L-Threonine [periplasm] + H [cytoplasm]. L threonine efflux transport via proton antiport periplasm, encoded by ybiF [STM0832] or rhtC [STM3959].
- L-Threonine [periplasm] + H [periplasm] <-> L-Threonine [cytoplasm] + H [cytoplasm]. L threonine reversible transport via proton symport periplasm, encoded by tdcC [STM3243].
- L-Threonine [periplasm] + Sodium [periplasm] -> L-Threonine [cytoplasm] + Sodium [cytoplasm]. L threonine via sodium symport periplasm, encoded by ygjU [STM3225].